Lipopolysaccharide biosynthesis in an organism or community that the file does not name
Subsystem of outputA (diCenzo-GC/Tn-Core), a genome-scale metabolic model of an organism or community that the file does not name. It holds 18 reactions and 8 genes.
The model file names no subsystems; reactions are grouped by the subsystem or pathway that their identifiers have in BiGG, VMH, KEGG or MetaCyc, so a group may be only a fragment of its pathway.

1. 3 Hydroxytetradecanoly acyl carrier protein UDP N acetyl, EC 2.3.1.129
   HMA + UDP-N-acetylglucosamine => ACP + UDP-3-O-(beta-hydroxymyristoyl)-N-acetylglucosamine  (cytosol)
   Genes: smc02091

2. UDP-3-O-acetylglucosamine deacetylase, EC 3.5.1.108
   H2O + UDP-3-O-(beta-hydroxymyristoyl)-N-acetylglucosamine <=> Acetate + UDP-3-O-(beta-hydroxymyristoyl)-D-glucosamine  (cytosol)
   Genes: smc01875

3. UDP-3-O-(3-hydroxymyristoyl)glucosamine acyltransferase, EC 2.3.1.191
   HMA + UDP-3-O-(beta-hydroxymyristoyl)-D-glucosamine => H+ + ACP + UDP-2,3-bis(3-hydroxytetradecanoyl)glucosamine  (cytosol)
   Genes: smc02093

4. UDP-2,3-bis(3-hydroxytetradecanoyl)-beta-D-glucosamine:2,3-bis-(3-, EC 2.4.1.182
   Lipid X + UDP-2,3-bis(3-hydroxytetradecanoyl)glucosamine <=> UDP + Lipid A disaccharide  (cytosol)
   Genes: smc02089

5. ATP:2,3,2',3'-tetrakis(3-hydroxytetradecanoyl)-D-glucosaminyl-beta-, EC 2.7.1.130
   ATP + Lipid A disaccharide <=> ADP + Lipid IV(A)  (cytosol)
   Genes: smc00892

6. 3-deoxy-D-manno-octulosonic acid transferase, EC 2.4.99.12
   CMP-KDO + Lipid IV(A) => CMP + KDO-lipid IV(A)  (cytosol)
   Genes: unknown gene

7. 3-deoxy-D-manno-octulosonic acid transferase, EC 2.4.99.13
   CMP-KDO + KDO-lipid IV(A) => CMP + kdo2-lipid iva  (cytosol)
   Genes: unknown gene

8. Endotoxin Synthesis (lauroyl transferase), EC 2.3.1.-, 2.3.1.241
   Dodecanoyl-ACP + kdo2-lipid iva => ACP + Lauroyl-KDO2-lipid IV(A)  (cytosol)
   Genes: smc04268

9. Endotoxin Synthesis (myristoyl transferase), EC 2.3.1.-
   Lauroyl-KDO2-lipid IV(A) + Myristoyl-ACP => ACP + kdo2-lipid a  (cytosol)
   Genes: unknown gene

10. UDP-2,3-bis(3-hydroxytetradecanoyl)glucosamine diphosphatase, EC 3.6.1.54
   H2O + UDP-2,3-bis(3-hydroxytetradecanoyl)glucosamine => UMP + Lipid X  (cytosol)
   Genes: unknown gene

11. 2-Dehydro-3-deoxy-D-octonate-8-phosphate, EC 2.5.1.55, 4.1.2.16
   H2O + Phosphoenolpyruvate + D-Arabinose5-phosphate => H+ + Phosphate + 3-Deoxy-D-manno-octulosonate8-phosphate  (cytosol)
   Genes: smc01027

12. 3-Deoxy-D-manno-octulosonate-8-phosphate 8-phosphohydrolase, EC 3.1.3.45
   H2O + 3-Deoxy-D-manno-octulosonate8-phosphate => H+ + Phosphate + KDO  (cytosol)
   Genes: unknown gene

13. CTP:3-deoxy-D-manno-octulosonate cytidylyltransferase, EC 2.7.7.38
   CTP + KDO => PPi + CMP-KDO  (cytosol)
   Genes: smc02898

14. sedoheptulose 7-phosphate isomerase, EC 5.3.1.28
   Sedoheptulose7-phosphate => D-Glycero-D-manno-heptose7-phosphate  (cytosol)
   Genes: unknown gene

15. D-glycero-D-manno-heptose 7-phosphate kinase, EC 2.7.1.167
   ATP + D-Glycero-D-manno-heptose7-phosphate => ADP + D-Glycero-D-manno-heptose1-7-bisphosphate  (cytosol)
   Genes: unknown gene

16. D-glycero-D-manno-heptose 1,7-bisphosphate phosphatase, EC 3.1.3.82
   H2O + D-Glycero-D-manno-heptose1-7-bisphosphate => H+ + Phosphate + D-Glycero-D-manno-heptose1-phosphate  (cytosol)
   Genes: unknown gene

17. D-glycero-D-manno-hepose 1-phosphate adenyltransferase, EC 2.7.7.70
   ATP + D-Glycero-D-manno-heptose1-phosphate => PPi + ADP-D-glycero-D-manno-heptose  (cytosol)
   Genes: unknown gene

18. ADP-D-glycero-D-manno-heptose 6-epimerase, EC 5.1.3.20
   ADP-D-glycero-D-manno-heptose => ADP-L-glycero-D-manno-heptose  (cytosol)
   Genes: unknown gene

Genes: smc02091, smc01027, smc02089, smc04268, smc02898, smc01875, smc00892, smc02093